Cationic antimicrobial peptide (CAMP) resistance - Calothrix sp. PCC 6303
KEGG pathway calt01503
Organism: Calothrix sp. PCC 6303 (Prokaryotes > Bacteria > Cyanobacteriota > Calothrix)
Projected from a reference pathway through KEGG orthologs, so not all of it need apply to this organism.
Class: Human Diseases > Drug resistance: antimicrobial

Interactions and regulation (reference wiring, genes placed by orthology):
- Key: -> activation, -| inhibition, => induced expression, =| repressed expression, --- binding, -+- dissociation, ..> indirect effect, -/- lost interaction, ... state change.
- Cal6303_2202 [prtC]/Cal6303_4462 [prtC] -| LL-37
- Cal6303_5406 [lpxA] -> KDO2-lipid A

Genes:
- Cal6303_2202: Serralysin [K01406; EC 3.4.24.40]
- Cal6303_4462: polysaccharide deacetylase [K01406; EC 3.4.24.40]
- Cal6303_2652: cell wall hydrolase/autolysin [K01448; EC 3.5.1.28]
- Cal6303_4790: N-acetylmuramoyl-L-alanine amidase [K01448; EC 3.5.1.28]
- Cal6303_4789: cell wall hydrolase/autolysin [K01448; EC 3.5.1.28]
- Cal6303_3915: cell wall hydrolase/autolysin [K01448; EC 3.5.1.28]
- Cal6303_3651: cell wall hydrolase/autolysin [K01448; EC 3.5.1.28]
- Cal6303_3660: cell wall hydrolase/autolysin [K01448; EC 3.5.1.28]
- Cal6303_2756: peptidase S1 and S6 chymotrypsin/Hap [K04771; EC 3.4.21.107]
- Cal6303_1359: periplasmic serine proteinase [K04771; EC 3.4.21.107]
- Cal6303_5406: acyl-(acyl-carrier-protein)--UDP-N-acetylglucosamine O-acyltransferase [K00677; EC 2.3.1.129]
